DL (cumbof/muODE): MUC-GLYCAN DEG
Organism: an organism or community that the file does not name
14 reactions and 5 genes.

1. glycosyl hydrolase family 35 protein, EC 3.2.1.23
   H2O + Lactose-6-phosphate → Phosphate + LACT  (cytosol)
   Genes: CP102280_1_1975 or CP102280_1_1976 or CP102280_1_2672 or CP102280_1_721 or CP102280_1_821

2. Lactose galactohydrolase, EC 3.2.1.108
   H2O + LACT → D-Glucose + Galactose  (cytosol)
   Genes: CP102280_1_1975 or CP102280_1_1976 or CP102280_1_2672 or CP102280_1_721 or CP102280_1_821

3. Lactose galactohydrolase, EC 3.2.1.108
   H2O + LACT → Galactose + ALPHA-D-GLUCOSE  (cytosol)
   Genes: CP102280_1_1975 or CP102280_1_1976 or CP102280_1_2672 or CP102280_1_721 or CP102280_1_821

4. beta-D-Galactosyl-1,4-beta-D-glucosylceramide galactohydrolase, EC 3.2.1.23
   H2O + LacCer → beta D-Galactose + Glucocerebroside  (cytosol)
   Genes: CP102280_1_1975 or CP102280_1_1976 or CP102280_1_2672 or CP102280_1_721 or CP102280_1_821

5. 3-Ketolactose galactohydrolase, EC 3.2.1.23
   H2O + 3-Ketolactose → beta-D-Glucose + 3-Keto-beta-D-galactose  (cytosol)
   Genes: CP102280_1_1975 or CP102280_1_1976 or CP102280_1_2672 or CP102280_1_721 or CP102280_1_821

6. Gal-beta1->3GalNAc-beta1->4Gal-beta1->4Glc-beta1->1'Cer galactohydrolase, EC 3.2.1.23
   H2O + GA1 → Galactose + GA2  (cytosol)
   Genes: CP102280_1_1975 or CP102280_1_1976 or CP102280_1_2672 or CP102280_1_721 or CP102280_1_821

7. glycosyl hydrolase family 35 protein, EC 3.2.1.23
   H2O + GM1 ⇌ Galactose + GM2  (cytosol)
   Genes: CP102280_1_1975 or CP102280_1_1976 or CP102280_1_2672 or CP102280_1_721 or CP102280_1_821

8. beta-D-Galactosyl-1,4-beta-D-glucosylceramide galactohydrolase, EC 3.2.1.23
   H2O + LacCer → Galactose + Glucocerebroside  (cytosol)
   Genes: CP102280_1_1975 or CP102280_1_1976 or CP102280_1_2672 or CP102280_1_721 or CP102280_1_821

9. D-Galactosyl-N-acetyl-D-galactosaminyl-(N-acetylneuraminyl)-D- galactosyl-D-glucosylceramide galactohydrolase, EC 3.2.1.23
   H2O + GM1 → Galactose + GM2  (cytosol)
   Genes: CP102280_1_1975 or CP102280_1_1976 or CP102280_1_2672 or CP102280_1_721 or CP102280_1_821

10. R06099, EC 3.2.1.23
   H2O + LacCer → Glucocerebroside + alpha-D-Galactose  (cytosol)
   Genes: CP102280_1_1975 or CP102280_1_1976 or CP102280_1_2672 or CP102280_1_721 or CP102280_1_821

11. D-Galactosyl-N-acetyl-D-galactosaminyl-(N-acetylneuraminyl)-D- galactosyl-D-glucosylceramide galactohydrolase, EC 3.2.1.23
   H2O + GM1 → beta D-Galactose + GM2  (cytosol)
   Genes: CP102280_1_1975 or CP102280_1_1976 or CP102280_1_2672 or CP102280_1_721 or CP102280_1_821

12. D-Galactosyl-N-acetyl-D-galactosaminyl-(N-acetylneuraminyl)-D- galactosyl-D-glucosylceramide galactohydrolase, EC 3.2.1.23
   H2O + GM1 → GM2 + alpha-D-Galactose  (cytosol)
   Genes: CP102280_1_1975 or CP102280_1_1976 or CP102280_1_2672 or CP102280_1_721 or CP102280_1_821

13. Gal-beta1->3GalNAc-beta1->4Gal-beta1->4Glc-beta1->1'Cer galactohydrolase, EC 3.2.1.23
   H2O + GA1 → beta D-Galactose + GA2  (cytosol)
   Genes: CP102280_1_1975 or CP102280_1_1976 or CP102280_1_2672 or CP102280_1_721 or CP102280_1_821

14. Gal-beta1->3GalNAc-beta1->4Gal-beta1->4Glc-beta1->1'Cer galactohydrolase, EC 3.2.1.23
   H2O + GA1 → GA2 + alpha-D-Galactose  (cytosol)
   Genes: CP102280_1_1975 or CP102280_1_1976 or CP102280_1_2672 or CP102280_1_721 or CP102280_1_821

Genes: CP102280_1_1975, CP102280_1_1976, CP102280_1_2672, CP102280_1_721, CP102280_1_821